# Cardiolipin Biosynthesis CL(i-13:0/15:0/16:0/21:0) (SMP0680038)

Organism: Rattus norvegicus
Category: Metabolite Pathway / Metabolic
Propagated by homology from SMP0232652

## Description
Cardiolipin (CL) is an important component of the inner mitochondrial membrane where it constitutes about 20% of the total lipid composition. It is essential for the optimal function of numerous enzymes that are involved in mitochondrial energy metabolism (Wikipedia). Cardiolipin biosynthesis occurs mainly in the mitochondria, but there also exists an alternative synthesis route for CDP-diacylglycerol that takes place in the endoplasmic reticulum. This second route may supplement this pathway. All membrane-localized enzymes are coloured dark green in the image. First, dihydroxyacetone phosphate (or glycerone phosphate) from glycolysis is used by the cytosolic enzyme glycerol-3-phosphate dehydrogenase [NAD(+)] to synthesize sn-glycerol 3-phosphate. Second, the mitochondrial outer membrane enzyme glycerol-3-phosphate acyltransferase esterifies an acyl-group to the sn-1 position of sn-glycerol 3-phosphate to form 1-acyl-sn-glycerol 3-phosphate (lysophosphatidic acid or LPA). Third, the enzyme 1-acyl-sn-glycerol-3-phosphate acyltransferase converts LPA into phosphatidic acid (PA or 1,2-diacyl-sn-glycerol 3-phosphate) by esterifying an acyl-group to the sn-2 position of the glycerol backbone. PA is then transferred to the inner mitochondrial membrane to continue cardiolipin synthesis. Fourth, magnesium-dependent phosphatidate cytidylyltransferase catalyzes the conversion of PA into CDP-diacylglycerol. Fifth, CDP-diacylglycerol--glycerol-3-phosphate 3-phosphatidyltransferase synthesizes phosphatidylglycerophosphate (PGP). Sixth, phosphatidylglycerophosphatase and protein-tyrosine phosphatase dephosphorylates PGP to form phosphatidylglycerol (PG). Last, cardiolipin synthase catalyzes the synthesis of cardiolipin by transferring a phosphatidyl group from a second CDP-diacylglycerol to PG. It requires a divalent metal cation cofactor.

## References
PMID 15057822, PMID 22673903, PMID 15489334, PMID 15632090